# Cardiolipin Biosynthesis CL(10:0/14:1(9Z)/14:1(9Z)/26:1(11Z)) (PW004532)

Organism: Saccharomyces cerevisiae S288C
Source: YMDB

## Reactions of these enzymes among the pathway's metabolites
1. PA(10:0/14:1(9Z)) + Hydrogen Ion + Cytidine triphosphate => Pyrophosphate + CDP-DG(10:0/14:1(9Z)); enzyme: Phosphatidate cytidylyltransferase (CDS1), Phosphatidate cytidylyltransferase, mitochondrial (TAM41)
2. CDP-DG(10:0/14:1(9Z)) + Glycerol 3-phosphate => PGP(16:0/16:0) + Hydrogen Ion + Cytidine monophosphate; enzyme: CDP-diacylglycerol--glycerol-3-phosphate 3-phosphatidyltransferase (PGS1)
3. PGP(16:0/16:0) + water => phosphate + PG(16:0/16:0); enzyme: Phosphatidylglycerophosphatase GEP4, mitochondrial (GEP4)
4. PG(16:0/16:0) + CDP-DG(14:1(9Z)/26:1(11Z)) => Cytidine monophosphate + Hydrogen Ion + CL(10:0/14:1(9Z)/14:1(9Z)/26:1(11Z)); enzyme: Cardiolipin synthase (CRD1)
5. CL(10:0/14:1(9Z)/14:1(9Z)/26:1(11Z)) => 1-MLCL(0:0/16:0/16:0/16:0); enzyme: Cld1p (N1P9W4)
6. 2-MLCL(16:0/16:0/16:0/0:0) => CL(10:0/14:1(9Z)/14:1(9Z)/26:1(11Z)); enzyme: Taz1p (N1NWI7)

## Proteins
Probable 1-acyl-sn-glycerol-3-phosphate acyltransferase (SLC1, YDL052C, P33333); Glycerol-3-phosphate O-acyltransferase 1 (GPT1, YBL011W, P32784); Glycerol-3-phosphate O-acyltransferase 2 (GPT2, YKR067W, P36148); Lysophospholipid acyltransferase (ALE1, YOR175C, Q08548); CDP-diacylglycerol--glycerol-3-phosphate 3-phosphatidyltransferase (PGS1, YCL004W, P25578); Phosphatidate cytidylyltransferase (CDS1, YBR029C, P38221); Cardiolipin synthase (CRD1, YDL142C, Q07560); Lipase 5 (TGL5, YOR081C, Q12043); Lipase 4 (TGL4, YKR089C, P36165); Phosphatidylglycerophosphatase GEP4, mitochondrial (GEP4, YHR100C, P38812); Taz1p (N1NWI7); Cld1p (N1P9W4); Mitochondrial distribution and morphology protein 35 (MDM35, YKL053C-A, O60200); Mitochondrial distribution and morphology protein 10 (MDM10, YAL010C, P18409); Maintenance of mitochondrial morphology protein 1 (MMM1, YLL006W, P41800); Mitochondrial distribution and morphology protein 34 (MDM34, YGL219C, P53083); Phosphatidate cytidylyltransferase, mitochondrial (TAM41, YGR046W, P53230); Protein UPS1, mitochondrial (UPS1, YLR193C, Q05776); Lysophosphatidic acid:oleoyl-CoA acyltransferase 1 (LOA1, YPR139C, Q06508); Mitochondrial distribution and morphology protein 12 (MDM12, YOL009C, Q92328)

## Metabolites
Coenzyme A; Glycerol 3-phosphate; Pyrophosphate; LPA(16:0/0:0); Cytidine triphosphate; Palmityl-CoA; Dihydroxyacetone phosphate; Cytidine monophosphate; NADPH; NADP; hexadec-2-enoyl-CoA; palmitoyl-CoA; hydron; water; phosphate; PA(16:0/16:1(9Z)); CL(10:0/14:1(9Z)/14:1(9Z)/26:1(11Z)); 1-MLCL(0:0/16:0/16:0/16:0); 2-MLCL(16:0/16:0/16:0/0:0); CDP-DG(10:0/14:1(9Z)); CDP-DG(14:1(9Z)/26:1(11Z)); PA(10:0/14:1(9Z)); PGP(16:0/16:0); PG(16:0/16:0); Glycerone phosphate